Arginine and proline metabolism in Thiobacimonas profunda JLT2016
Subsystem of EMBL GEMs Thiobacimonas profunda JLT2016, a genome-scale metabolic model of Thiobacimonas profunda JLT2016. It holds 35 reactions and 32 genes.
The model file names no subsystems; reactions are grouped by the subsystem or pathway that their identifiers have in BiGG, VMH, KEGG or MetaCyc, so a group may be only a fragment of its pathway.

reaction | equation | compartment | EC | gene rule | PMID
Acetylornithine deacetylase | N2-Acetyl-L-ornithine + H2O => Acetate + Ornithine | cytosol | 3.5.1.16 | WP_076622422.1 or WP_083697948.1 | -
Ornithine carbamoyltransferase | Carbamoyl phosphate + Ornithine <=> L-Citrulline + H+ + Phosphate | cytosol | 2.1.3.3 | WP_076623674.1 | -
Argininosuccinate synthase | L-Aspartate + ATP + L-Citrulline => AMP + N(omega)-(L-Arginino)succinate + H+ + Diphosphate | cytosol | 6.3.4.5 | WP_076622966.1 | -
Argininosuccinate lyase | N(omega)-(L-Arginino)succinate <=> L-Arginine + Fumarate | cytosol | 4.3.2.1 | WP_076622832.1 | -
L Arginine pyruvate transaminase | L-Arginine + Pyruvate <=> L-Alanine + 2-Oxoarginine | cytosol | 2.6.1.84 | - | -
Oxoarginine decarboxylase | H+ + 2-Oxoarginine => CO2 + 4-Guanidinobutanal | cytosol | 4.1.1.75 | WP_076622168.1 | -
4 Guanidinobutanoate | H2O + NAD+ + 4-Guanidinobutanal => 2 H+ + NADH + 4 Guanidinobutanoate | cytosol | 1.2.1.54 | WP_076625804.1 | -
4-Guanidinobutanoate amidinohydrolase | H2O + 4 Guanidinobutanoate => 4-Aminobutanoate + Urea | cytosol | 3.5.3.7 | WP_017468584.1 | -
Arginine succinyltransferase | L-Arginine + Succinyl-CoA => CoA + H+ + N2-Succinyl-L-arginine | cytosol | 2.3.1.109 | - | -
Succinylarginine dihydrolase | 2 H+ + 2 H2O + N2-Succinyl-L-arginine => CO2 + 2 Ammonium + N2-Succinyl-L-ornithine | cytosol | 3.5.3.23 | WP_076623673.1 | -
Succinylornithine transaminase | 2-Oxoglutarate + N2-Succinyl-L-ornithine => L-Glutamate + N2-Succinyl-L-glutamate 5-semialdehyde | cytosol | 2.6.1.81 | WP_076623673.1 | -
N-acetylglutamate synthase | Acetyl-CoA + L-Glutamate => N-Acetyl-L-glutamate + CoA + H+ | cytosol | 2.3.1.1 | WP_076622811.1 | -
Acetylglutamate kinase | N-Acetyl-L-glutamate + ATP => N-Acetyl-L-glutamyl 5-phosphate + ADP | cytosol | 2.7.2.8 | WP_017468541.1 | -
N-acetyl-g-glutamyl-phosphate reductase | N-Acetyl-L-glutamate 5-semialdehyde + NADP+ + Phosphate <=> N-Acetyl-L-glutamyl 5-phosphate + H+ + NADPH | cytosol | 1.2.1.38 | WP_076624801.1 | -
Acetylornithine transaminase | N2-Acetyl-L-ornithine + 2-Oxoglutarate <=> N-Acetyl-L-glutamate 5-semialdehyde + L-Glutamate | cytosol | 2.6.1.11 | WP_076623673.1 | -
N-acetylornithine deacetylase | N-Acetyl-L-glutamate 5-semialdehyde + H2O => Acetate + L-Glutamate 5-semialdehyde | cytosol | - | WP_076622422.1 or WP_083697948.1 | -
L-glutamate 5-semialdehyde dehydratase (spontaneous) | L-Glutamate 5-semialdehyde => 1-Pyrroline-5-carboxylate + H+ + H2O | cytosol | - | none (spontaneous) | -
1-pyrroline-5-carboxylate dehydrogenase | 1-Pyrroline-5-carboxylate + 2 H2O + NAD+ => L-Glutamate + H+ + NADH | cytosol | 1.5.1.12 | WP_076622320.1 | -
Glutamate 5-kinase | ATP + L-Glutamate => ADP + L-Glutamate 5-phosphate | cytosol | 2.7.2.11 | WP_076624836.1 | -
Glutamate-5-semialdehyde dehydrogenase | L-Glutamate 5-phosphate + H+ + NADPH => L-Glutamate 5-semialdehyde + NADP+ + Phosphate | cytosol | 1.2.1.41 | WP_076624835.1 | -
Pyrroline-5-carboxylate reductase | 1-Pyrroline-5-carboxylate + 2 H+ + NADPH => NADP+ + L-Proline | cytosol | 1.5.1.2 | WP_017468414.1 or WP_076622053.1 | -
Proline dehydrogenase | FAD + L-Proline => 1-Pyrroline-5-carboxylate + FADH2 + H+ | cytosol | 1.5.99.8 | WP_076622320.1 | -
Pyrroline-5-carboxylate reductase(nadh) | 1-Pyrroline-5-carboxylate + 2 H+ + NADH => NAD+ + L-Proline | cytosol | 1.5.99.8 | WP_076622053.1 | -
Succinylglutamic semialdehyde dehydrogenase | H2O + NAD+ + N2-Succinyl-L-glutamate 5-semialdehyde => 2 H+ + NADH + N2-Succinyl-L-glutamate | cytosol | 1.2.1.71 | WP_076623527.1 | -
Succinylglutamate desuccinylase | H2O + N2-Succinyl-L-glutamate => L-Glutamate + Succinate | cytosol | 3.5.1.96 | - | -
Ornithine cyclodeaminase | Ornithine => Ammonium + L-Proline | cytosol | 4.3.1.12 | WP_076623148.1 or WP_076625703.1 | -
Ornithine Decarboxylase | H+ + Ornithine => CO2 + Putrescine | cytosol | 4.1.1.17 | WP_076622446.1 or WP_076623689.1 | -
Putrescine Transaminase | 2-Oxoglutarate + Putrescine => 4-Aminobutanal + L-Glutamate | cytosol | 2.6.1.82 | - | -
Aminobutyraldehyde dehydrogenase | 4-Aminobutanal + H2O + NAD+ => 4-Aminobutanoate + 2 H+ + NADH | cytosol | 1.2.1.3 | WP_076625804.1 | -
Ornithine transaminase | 2-Oxoglutarate + Ornithine => L-Glutamate + L-Glutamate 5-semialdehyde | cytosol | 2.6.1.13 | WP_076623673.1 | -
Agmatinase | Agmatine + H2O => Putrescine + Urea | cytosol | 3.5.3.11 | WP_076624400.1 or WP_076624771.1 | -
Aminopeptidase (pro-gly) | H2O + L-Prolinylglycine => Glycine + L-Proline | cytosol | - | WP_076623063.1 or WP_076623976.1 or WP_076624762.1 | -
Carbamoyl-phosphate synthase (glutamine-hydrolysing) | 2 ATP + L-Glutamine + H2O + Bicarbonate => 2 ADP + Carbamoyl phosphate + L-Glutamate + 2 H+ + Phosphate | cytosol | 6.3.5.5 | WP_076622823.1 | -
Succinate-semialdehyde dehydrogenase (NAD) | H2O + NAD+ + Succinic semialdehyde => 2 H+ + NADH + Succinate | cytosol | 1.2.1.24 | WP_076623034.1 or WP_076624016.1 or WP_076624539.1 | -
Succinate-semialdehyde dehydrogenase (NADP) | H2O + NADP+ + Succinic semialdehyde => 2 H+ + NADPH + Succinate | cytosol | 1.2.1.79 | WP_076623034.1 or WP_076623900.1 or WP_076624016.1 | -

Genes: WP_076625804.1, WP_017468541.1, WP_076622811.1, WP_076622422.1, WP_083697948.1, WP_076623673.1, WP_076624400.1, WP_076624771.1, WP_076624801.1, WP_076623063.1, WP_076623976.1, WP_076624762.1, WP_076622832.1, WP_076622966.1, WP_076622823.1, WP_076624835.1, WP_076624836.1, WP_017468584.1, WP_076622168.1, WP_076623674.1, WP_076623148.1, WP_076625703.1, WP_076622446.1, WP_076623689.1, WP_076622320.1, WP_017468414.1, WP_076622053.1, WP_076623527.1, WP_076623034.1, WP_076624016.1, WP_076624539.1, WP_076623900.1